1496.2547.PATRIC.KEGGprot.bhi (csbl/cdifficile_diet_interactions): Biosynthesis of unsaturated fatty acids
Organism: an organism or community that the file does not name
11 reactions and 5 genes.
The model file names no subsystems; reactions are grouped by the subsystem or pathway that their identifiers have in BiGG, VMH, KEGG or MetaCyc, so a group may be only a fragment of its pathway.
Identifiers like cdc:CD196_2416 are KEGG genes, often of other species, which seem to stand in for this genome's matching genes.

- 3-Oxostearoyl-CoA + NADPH + H+ ⇌ 3-Hydroxystearoyl-CoA + NADP in the cytosol. rxn07573 (EC 1.1.1.-), encoded by cdc:CD196_2416 or cdc:CD196_1042 or bhy:BHWA1_00910 or dwd:DSCW_59070.
- (5Z,8Z,11Z,14Z,17Z)-Icosapentaenoyl-CoA + H2O → Eicosapentaenoic acid + CoA + H+ in the cytosol. rxn11714 (EC 3.1.2.2), encoded by rst:ATY39_10555.
- 8,11,14-Icosatrienoyl-CoA + H2O → 8,11,14-Icosatrienoate + CoA + H+ in the cytosol. rxn11717 (EC 3.1.2.2), encoded by rst:ATY39_10555.
- Icosanoyl-CoA + H2O → Arachidic acid + CoA + H+ in the cytosol. Arachidoyl-Coa Hydrolase (EC 3.1.2.2), encoded by rst:ATY39_10555.
- Oleoyl-CoA + H2O → Oleate + CoA + H+ in the cytosol. Oleoyl-CoA hydrolase (EC 3.1.2.-, 3.1.2.2), encoded by rst:ATY39_10555.
- alpha-Linolenoyl-CoA + H2O → Linolenate + CoA + H+ in the cytosol. rxn11713 (EC 3.1.2.2), encoded by rst:ATY39_10555.
- strcoa + H2O → ocdca + CoA + H+ in the cytosol. Stearoyl-CoA hydrolase (EC 3.1.2.2), encoded by rst:ATY39_10555.
- (4Z,7Z,10Z,13Z,16Z,19Z)-Docosahexaenoyl-CoA + H2O → Docosahexaenoic acid + CoA + H+ in the cytosol. rxn11715 (EC 3.1.2.2), encoded by rst:ATY39_10555.
- Linoleoyl-CoA + H2O → Linoleate + CoA + H+ in the cytosol. LINOLEOYL-RXN (EC 3.1.2.-, 3.1.2.2), encoded by rst:ATY39_10555.
- gamma-Linolenoyl-CoA + H2O → Gamolenic acid + CoA + H+ in the cytosol. rxn11716 (EC 3.1.2.2), encoded by rst:ATY39_10555.
- Arachidonyl-CoA + H2O → Arachidonate + CoA + H+ in the cytosol. R08183 (EC 3.1.2.2), encoded by rst:ATY39_10555.

Genes: cdc:CD196_2416, cdc:CD196_1042, bhy:BHWA1_00910, dwd:DSCW_59070, rst:ATY39_10555